# Lysine biosynthesis - Chryseobacterium sp. 6424
KEGG pathway chrz00300
Organism: Chryseobacterium sp. 6424 (Prokaryotes > Bacteria > Bacteroidota > Chryseobacterium)
Genes are placed on KEGG's reference pathway by orthology. The organism may not use every step.
Class: Metabolism > Amino acid metabolism

[Lysine biosynthesis, succinyl-DAP pathway, aspartate => lysine (module M00016, partly present)]
1) L-Aspartate => 4-Phospho-L-aspartate. ATP + L-Aspartate <=> ADP + 4-Phospho-L-aspartate (R00480, EC 2.7.2.4). Catalysed by aspartate kinase: CO230_02470.
2) 4-Phospho-L-aspartate => L-Aspartate 4-semialdehyde. L-Aspartate 4-semialdehyde + Orthophosphate + NADP+ <=> 4-Phospho-L-aspartate + NADPH + H+ (R02291, EC 1.2.1.11). Catalysed by aspartate-semialdehyde dehydrogenase: CO230_10980.
3) L-Aspartate 4-semialdehyde => (2S,4S)-4-Hydroxy-2,3,4,5-tetrahydrodipicolinate. L-Aspartate 4-semialdehyde + Pyruvate <=> (2S,4S)-4-Hydroxy-2,3,4,5-tetrahydrodipicolinate + H2O (R10147, EC 4.3.3.7). Catalysed by 4-hydroxy-tetrahydrodipicolinate synthase: CO230_03175.
4) (2S,4S)-4-Hydroxy-2,3,4,5-tetrahydrodipicolinate => 2,3,4,5-Tetrahydrodipicolinate. 2,3,4,5-Tetrahydrodipicolinate + NAD+ + H2O <=> (2S,4S)-4-Hydroxy-2,3,4,5-tetrahydrodipicolinate + NADH + H+ (R04198, EC 1.17.1.8). Catalysed by 4-hydroxy-tetrahydrodipicolinate reductase: CO230_03745, dapB (CO230_07765). Alternatively: 2,3,4,5-Tetrahydrodipicolinate + NADP+ + H2O <=> (2S,4S)-4-Hydroxy-2,3,4,5-tetrahydrodipicolinate + NADPH + H+ (R04199, EC 1.17.1.8). Catalysed by 4-hydroxy-tetrahydrodipicolinate reductase: CO230_03745, dapB.
5) 2,3,4,5-Tetrahydrodipicolinate => N-Succinyl-2-L-amino-6-oxoheptanedioate. Succinyl-CoA + 2,3,4,5-Tetrahydrodipicolinate + H2O <=> CoA + N-Succinyl-2-L-amino-6-oxoheptanedioate (R04365, EC 2.3.1.117). Catalysed by 2,3,4,5-tetrahydropyridine-2,6-dicarboxylate N-succinyltransferase: CO230_05575.
6) N-Succinyl-2-L-amino-6-oxoheptanedioate <=> N-Succinyl-LL-2,6-diaminoheptanedioate. N-Succinyl-LL-2,6-diaminoheptanedioate + 2-Oxoglutarate <=> N-Succinyl-2-L-amino-6-oxoheptanedioate + L-Glutamate (R04475, EC 2.6.1.17). Catalysed by acetylornithine/N-succinyldiaminopimelate aminotransferase: CO230_07970, CO230_05760.
7) N-Succinyl-LL-2,6-diaminoheptanedioate => LL-2,6-Diaminoheptanedioate. Reaction R02734. No gene is listed for this step.
8) LL-2,6-Diaminoheptanedioate <=> meso-2,6-Diaminoheptanedioate (R02735, EC 5.1.1.7). Catalysed by diaminopimelate epimerase: CO230_03910.
9) meso-2,6-Diaminoheptanedioate => L-Lysine. meso-2,6-Diaminoheptanedioate <=> L-Lysine + CO2 (R00451, EC 4.1.1.20). Catalysed by diaminopimelate decarboxylase: lysA (CO230_00125).

[Further reactions]
- meso-2,6-Diaminoheptanedioate => UDP-N-acetylmuramoyl-L-alanyl-gamma-D-glutamyl-meso-2,6-diaminopimelate. ATP + UDP-N-acetylmuramoyl-L-alanyl-D-glutamate + meso-2,6-Diaminoheptanedioate <=> ADP + Orthophosphate + UDP-N-acetylmuramoyl-L-alanyl-gamma-D-glutamyl-meso-2,6-diaminopimelate (R02788, EC 6.3.2.13). Catalysed by UDP-N-acetylmuramoyl-L-alanyl-D-glutamate--2,6-diaminopimelate ligase: CO230_11460.
- UDP-N-acetylmuramoyl-L-alanyl-gamma-D-glutamyl-meso-2,6-diaminopimelate => UDP-N-acetylmuramoyl-L-alanyl-D-glutamyl-6-carboxy-L-lysyl-D-alanyl-D-alanine. ATP + UDP-N-acetylmuramoyl-L-alanyl-gamma-D-glutamyl-meso-2,6-diaminopimelate + D-Alanyl-D-alanine <=> ADP + Orthophosphate + UDP-N-acetylmuramoyl-L-alanyl-D-glutamyl-6-carboxy-L-lysyl-D-alanyl-D-alanine (R04617, EC 6.3.2.10). Catalysed by Alr-MurF fusion protein: CO230_11915; UDP-N-acetylmuramoyl-tripeptide--D-alanyl-D-alanine ligase: CO230_03655.
